Cardiolipin Biosynthesis CL(14:0/15:0/a-15:0/i-16:0) (SMP0273903)

Organism: Mus musculus
Category: Metabolite Pathway / Metabolic

Summary
Cardiolipin (CL) is an important component of the inner mitochondrial membrane where it constitutes about 20% of the total lipid composition. It is essential for the optimal function of numerous enzymes that are involved in mitochondrial energy metabolism (Wikipedia). Cardiolipin biosynthesis occurs mainly in the mitochondria, but there also exists an alternative synthesis route for CDP-diacylglycerol that takes place in the endoplasmic reticulum. This second route may supplement this pathway. All membrane-localized enzymes are coloured dark green in the image. First, dihydroxyacetone phosphate (or glycerone phosphate) from glycolysis is used by the cytosolic enzyme glycerol-3-phosphate dehydrogenase [NAD(+)] to synthesize sn-glycerol 3-phosphate. Second, the mitochondrial outer membrane enzyme glycerol-3-phosphate acyltransferase esterifies an acyl-group to the sn-1 position of sn-glycerol 3-phosphate to form 1-acyl-sn-glycerol 3-phosphate (lysophosphatidic acid or LPA). Third, the enzyme 1-acyl-sn-glycerol-3-phosphate acyltransferase converts LPA into phosphatidic acid (PA or 1,2-diacyl-sn-glycerol 3-phosphate) by esterifying an acyl-group to the sn-2 position of the glycerol backbone. PA is then transferred to the inner mitochondrial membrane to continue cardiolipin synthesis. Fourth, magnesium-dependent phosphatidate cytidylyltransferase catalyzes the conversion of PA into CDP-diacylglycerol. Fifth, CDP-diacylglycerol--glycerol-3-phosphate 3-phosphatidyltransferase synthesizes phosphatidylglycerophosphate (PGP). Sixth, phosphatidylglycerophosphatase and protein-tyrosine phosphatase dephosphorylates PGP to form phosphatidylglycerol (PG). Last, cardiolipin synthase catalyzes the synthesis of cardiolipin by transferring a phosphatidyl group from a second CDP-diacylglycerol to PG. It requires a divalent metal cation cofactor.

References
PMID 3027100, PMID 3755721, PMID 3015943, PMID 1721057, PMID 16682971, PMID 16141072